One subsystem of Homo sapiens (SystemsBioinformatics/ecmtool), a genome-scale metabolic model of Homo sapiens: 11 reactions and 7 genes.

1. NAD kinase, EC 2.7.1.23
   ATP C10H12N5O13P3 + NAD+ → ADP C10H12N5O10P2 + H+ + NADP+  (cytosol)
   Genes: NADK
   Rhea 18629, 18630; KEGG R00104; MetaNetX MNXR101882

2. NADP nucleosidase, EC 3.2.2.6
   H2O + NADP+ → ADPribose 2'-phosphate + H+ + Nicotinamide  (cytosol)
   MetaNetX MNXR101895

3. Purine nucleoside phosphorylase, EC 2.4.2.-, 2.4.2.1
   Phosphate + N Ribosylnicotinamide C11H15N2O5 ⇌ H+ + Nicotinamide + Alpha-D-Ribose 1-phosphate  (cytosol)
   Genes: ZNF384
   KEGG R02294; MetaNetX MNXR103048

4. Nucleotide phosphatase, EC 2.4.2.1
   H+ + Nicotinate + Alpha-D-Ribose 1-phosphate → Nicotinate D-ribonucleoside + Phosphate  (cytosol)
   Genes: ZNF384
   KEGG R02295; MetaNetX MNXR102011

5. Nicotinate D-ribonucleotide synthase (ATP), EC 2.7.1.173
   ATP C10H12N5O13P3 + Nicotinate D-ribonucleoside → ADP C10H12N5O10P2 + H+ + Nicotinate D-ribonucleotide  (cytosol)
   Rhea 25568, 25569; KEGG R03347; MetaNetX MNXR101960

6. Nicotinate-nucleotide adenylyltransferase, EC 2.7.7.1, 2.7.7.18
   ATP C10H12N5O13P3 + H+ + Nicotinate D-ribonucleotide ⇌ Deamino-NAD+ + Diphosphate  (cytosol)
   Genes: NMNAT3
   Rhea 22860, 22861; KEGG R03005; MetaNetX MNXR101978

7. Nicotinate-mononucleotide adenylyltransferase, EC 6.3.5.1
   ATP C10H12N5O13P3 + Deamino-NAD+ + L-Glutamine + H2O → AMP C10H12N5O7P + L-Glutamate + H+ + NAD+ + Diphosphate  (cytosol)
   Genes: NADSYN1
   Rhea 24384, 24385; KEGG R00257; MetaNetX MNXR97678

8. 5'-nucleotidase, EC 3.1.3.-, 3.1.3.5
   H2O + Nicotinate D-ribonucleotide → Nicotinate D-ribonucleoside + Phosphate  (cytosol)
   Genes: NT5C2
   Rhea 30935, 30936; KEGG R03346; MetaNetX MNXR102027

9. Nicotinamide-nucleotide adenylyltransferase, EC 2.7.7.1, 2.7.7.18
   ATP C10H12N5O13P3 + H+ + NMN C11H14N2O8P ⇌ NAD+ + Diphosphate  (cytosol)
   Genes: NMNAT3
   Rhea 21360, 21361; KEGG R00137; MetaNetX MNXR95841

10. Nicotinamide ribonucleotide phosphohydrolase, EC 3.1.3.-, 3.1.3.5
   H2O + NMN C11H14N2O8P → Phosphate + N Ribosylnicotinamide C11H15N2O5  (cytosol)
   Genes: NT5C
   Rhea 30815, 30816; KEGG R02323; MetaNetX MNXR101970

11. Ribosylnicotinamide kinase, EC 2.7.1.22
   ATP C10H12N5O13P3 + N Ribosylnicotinamide C11H15N2O5 → ADP C10H12N5O10P2 + H+ + NMN C11H14N2O8P  (cytosol)
   Genes: NMRK1
   Rhea 14017, 14018; KEGG R02324; MetaNetX MNXR104069

Genes: NADK, NADSYN1, NMNAT3, ZNF384, NT5C2, NT5C, NMRK1

Subsystem: NAD Metabolism